Methylglyoxal Metabolism in Escherichia coli O83 H1 str NRG 857C
Subsystem of EMBL GEMs Escherichia coli O83 H1 str NRG 857C, a genome-scale metabolic model of Escherichia coli O83 H1 str NRG 857C. It holds 6 reactions and 10 genes.
The model file names no subsystems; reactions are grouped by the subsystem or pathway that their identifiers have in BiGG, VMH, KEGG or MetaCyc, so a group may be only a fragment of its pathway.

reaction | equation | compartment | EC | gene rule | PMID
Methylglyoxal synthase | Dihydroxyacetone phosphate → Methylglyoxal + Phosphate | cytosol | 4.2.3.3 | YP_006119237.1 or YP_006120470.1 (can also be spontaneous) | -
Aldose reductase (methylglyoxal) | H+ + Methylglyoxal + NADPH → Acetol + NADP+ | cytosol | 1.1.1.- | YP_006118571.1 or YP_006120141.1 or YP_006121322.1 or YP_006121331.1 | -
D-Lactaldehyde:NAD+ 1-oxidoreductase | H+ + Methylglyoxal + NADH → D-Lactaldehyde + NAD+ | cytosol | 1.1.1.79 | YP_006122286.1 | -
Lacaldehyde reductase (R-propane-1,2-diol forming) | H+ + D-Lactaldehyde + NADH ⇌ (R)-Propane-1,2-diol + NAD+ | cytosol | 1.1.1.77 | - | -
Lactoylglutathione lyase | Reduced glutathione + Methylglyoxal → (R)-S-Lactoylglutathione | cytosol | 4.4.1.5 | YP_006120013.1 | -
Hydroxyacylglutathione hydrolase | H2O + (R)-S-Lactoylglutathione → Reduced glutathione + H+ + D-Lactate | cytosol | 3.1.2.6 | YP_006118576.1 or YP_006119208.1 | -

Genes: YP_006118571.1, YP_006120141.1, YP_006121322.1, YP_006121331.1, YP_006118576.1, YP_006119208.1, YP_006122286.1, YP_006120013.1, YP_006119237.1, YP_006120470.1